Lysine biosynthesis in Clostridium sp. DSM 4029
Subsystem of 1882754.0 (lanl/friendlyNets), a genome-scale metabolic model of Clostridium sp. DSM 4029. It holds 14 reactions and 11 genes.
The model file names no subsystems; reactions are grouped by the subsystem or pathway that their identifiers have in BiGG, VMH, KEGG or MetaCyc, so a group may be only a fragment of its pathway.

1. Acetyl-L,L-diaminopimelate aminotransferase, EC 2.6.1.-
   2-Oxoglutarate + N-acetyl-LL-2,6-diaminopimelate ⇌ L-Glutamate + L-2-Acetamido-6-oxopimelate  (cytosol)
   Genes: WP_268062812.1

2. N6-Acetyl-LL-2,6-diaminoheptanedioate amidohydrolase, EC 3.5.1.47
   H2O + N-acetyl-LL-2,6-diaminopimelate ⇌ Acetate + LL-2,6-Diaminopimelate  (cytosol)
   Genes: WP_268060058.1

3. LL-2,6-Diaminoheptanedioate 2-epimerase, EC 5.1.1.7
   LL-2,6-Diaminopimelate ⇌ meso-2,6-Diaminopimelate  (cytosol)
   Genes: WP_268062084.1

4. UDP-N-acetylmuramoyl-L-alanyl-D-glutamate:(L)-meso-2,6-diaminoheptanedioate gamma-ligase (ADP-forming), EC 6.3.2.13
   UDP-N-acetylmuramoyl-L-alanyl-D-glutamate + ATP + meso-2,6-Diaminopimelate → ADP + Phosphate + H+ + UDP-N-acetylmuramoyl-L-alanyl-D-gamma-glutamyl-meso-2-6-diaminopimelate  (cytosol)
   Genes: WP_268062061.1

5. UDP-N-acetylmuramoyl-L-alanyl-D-glutamyl-meso-2,6-diaminoheptanedioate:D-alanyl-D-alanine ligase(ADP-forming), EC 6.3.2.10, 6.3.2.15
   ATP + Ala-Ala + UDP-N-acetylmuramoyl-L-alanyl-D-gamma-glutamyl-meso-2-6-diaminopimelate → ADP + Phosphate + H+ + UDP-N-acetylmuramoyl-L-alanyl-D-glutamyl-6-carboxy-L-lysyl-D-alanyl- D-alanine  (cytosol)
   Genes: WP_268062062.1

6. meso-2,6-diaminoheptanedioate:NADP+ oxidoreductase (deaminating), EC 1.4.1.16
   H2O + NADP + meso-2,6-Diaminopimelate ⇌ L-2-Amino-6-oxopimelate + NADPH + NH3 + H+  (cytosol)
   Genes: WP_268060943.1

7. rxn03012, EC 3.5.99.-
   L-2-Amino-6-oxopimelate → H2O + H+ + tetrahydrodipicolinate  (cytosol)

8. Acetyl-CoA:L-2,3,4,5-tetrahydrodipicolinate N2-acetyltransferase, EC 2.3.1.89
   tetrahydrodipicolinate + H2O + Acetyl-CoA → CoA + L-2-Acetamido-6-oxopimelate  (cytosol)
   Genes: WP_268062813.1

9. 2,3,4,5-Tetrahydrodipicolinate:NADP+ oxidoreductase, EC 1.3.1.26
   NADP + tetrahydrodipicolinate ⇌ NADPH + H+ + Dihydrodipicolinate  (cytosol)
   Genes: WP_268062811.1

10. 2,3,4,5-tetrahydrodipicolinate:NADP+ 4-oxidoreductase
   H2O + NADP + tetrahydrodipicolinate ⇌ NADPH + H+ + (2S,4S)-4-Hydroxy-2,3,4,5-tetrahydrodipicolinate  (cytosol)
   Genes: WP_268062811.1

11. L-aspartate-4-semialdehyde hydro-lyase [adding pyruvate and cyclizing; (2S,4S)-4-hydroxy-2,3,4,5-tetrahydrodipicolinate-forming], EC 4.3.3.7
   Pyruvate + L-Aspartate4-semialdehyde ⇌ (2S,4S)-4-Hydroxy-2,3,4,5-tetrahydrodipicolinate + H2O + H+  (cytosol)
   Genes: WP_268062810.1

12. 2,3,4,5-tetrahydrodipicolinate:NAD+ 4-oxidoreductase, EC 1.17.1.8
   H2O + NAD + tetrahydrodipicolinate ⇌ NADH + H+ + (2S,4S)-4-Hydroxy-2,3,4,5-tetrahydrodipicolinate  (cytosol)
   Genes: WP_268062811.1

13. meso-2,6-diaminoheptanedioate carboxy-lyase (L-lysine-forming), EC 4.1.1.20
   H+ + meso-2,6-Diaminopimelate → CO2 + L-Lysine  (cytosol)
   Genes: WP_268061331.1

14. N-Succinyl-LL-2,6-diaminoheptanedioate amidohydrolase, EC 3.5.1.18
   N-Succinyl-L-2,6-diaminopimelate + H2O ⇌ Succinate + LL-2,6-Diaminopimelate  (cytosol)
   Genes: WP_268062951.1

Genes: WP_268062812.1, WP_268062813.1, WP_268062084.1, WP_268060058.1, WP_268062061.1, WP_268060943.1, WP_268061331.1, WP_268062062.1, WP_268062811.1, WP_268062951.1, WP_268062810.1